One subsystem of AGORA2 Escherichia coli FDA517, a genome-scale metabolic model of Escherichia coli FDA517, version 2.01: 18 reactions and 29 genes.

1. N-Acetylneuraminate lyase, EC 4.1.3.3
   N-acetylneuraminate => N-acetyl-D-mannosamine + Pyruvate  (cytosol)
   Genes: (WP_000224714.1 or ECFDA517_RS23005) or (ECFDA517_RS23005 or WP_000224714.1)

2. N-Acetyl-D-Mannosamine Kinase, EC 2.7.1.60
   N-acetyl-D-mannosamine + ATP => N-acetyl-D-mannosamine 6-phosphate(2-) + ADP + H+  (cytosol)
   Genes: WP_000209030.1 or ECFDA517_RS22990

3. N-acetylmannosamine 6-phosphate epimerase, EC 5.1.3.9
   N-acetyl-D-mannosamine 6-phosphate(2-) <=> N-acetyl-D-glucosamine 6-phosphate(2-)  (cytosol)
   Genes: WP_001301938.1 or ECFDA517_RS22995

4. Phosphoacetylglucosamine Mutase, EC 5.4.2.3
   N-acetyl-D-glucosamine 6-phosphate(2-) <=> N-Acetyl-D-glucosamine 1-phosphate  (cytosol)
   Genes: WP_000816471.1 or ECFDA517_RS00785

5. UDP-N-Acetylglucosamine Diphosphorylase, EC 2.7.7.23
   N-Acetyl-D-glucosamine 1-phosphate + H+ + UTP => Diphosphate + UDP-N-acetyl-alpha-D-glucosamine(2-)  (cytosol)
   Genes: 1005473.3.4809_5_4.peg

6. UDP-N-acetylglucosamine 2-epimerase, EC 5.1.3.14
   UDP-N-acetyl-alpha-D-glucosamine(2-) <=> UDP-N-acetyl-D-mannosamine  (cytosol)
   Genes: ECFDA517_RS26300

7. UDP-N-acetyl-D-mannosamine oxidoreductase, EC 1.1.1.336
   H2O + 2 NAD+ + UDP-N-acetyl-D-mannosamine => 3 H+ + 2 NADH + UDP-N-acetyl-D-mannosaminouronate  (cytosol)
   Genes: ECFDA517_RS26305 or WP_000006621.1

8. UDP-N-acetyl-D-glucosamine 2-epimerase (Hydrolysis), EC 3.2.1.183, 5.1.3.14, 5.1.3.7
   H2O + UDP-N-acetyl-alpha-D-glucosamine(2-) <=> N-acetyl-D-mannosamine + H+ + UDP  (cytosol)
   Genes: ECFDA517_RS26300

9. N-Acetyl-D-mannosamine 6-phosphate hydrolase
   N-acetyl-D-mannosamine + phosphate <=> N-acetyl-D-mannosamine 6-phosphate(2-) + H2O  (cytosol)
   Genes: WP_001302045.1

10. UDP-N-Acetylglucosamine 4-Epimerase, EC 5.1.3.7
   UDP-N-acetyl-alpha-D-glucosamine(2-) <=> UDP-N-acetyl-D-galactosamine(2-)  (cytosol)
   Genes: ECFDA517_RS05415 or (ECFDA517_RS05415 or ECFDA517_RS16105 or WP_001265443.1)

11. UDP-N-acetylglucosamine acyltransferase, EC 2.3.1.129
   (R)-3-Hydroxytetradecanoyl-[acyl-carrier protein] + UDP-N-acetyl-alpha-D-glucosamine(2-) <=> acyl carrier protein + UDP-3-O-(3-hydroxytetradecanoyl)-N-acetylglucosamine  (cytosol)
   Genes: WP_000565963.1 or ECFDA517_RS01820

12. UDP-N-acetylglucosamine 1-carboxyvinyltransferase (EC 2.5.1.7)
   Phosphoenolpyruvate + UDP-N-acetyl-alpha-D-glucosamine(2-) <=> phosphate + UDP-N-acetyl-3-O-(1-carboxyvinyl)-D-glucosamine  (cytosol)
   Genes: ECFDA517_RS22855 or WP_000357265.1

13. N-Acetylglucosamine-6-Phosphate Deacetylase, EC 3.5.1.25
   N-acetyl-D-glucosamine 6-phosphate(2-) + H2O => Acetate + D-Glucosamine 6-phosphate  (cytosol)
   Genes: WP_000271153.1 or WP_001301829.1 or ECFDA517_RS04945

14. Glucosamine-6-Phosphate Deaminase, EC 3.5.99.6
   D-Glucosamine 6-phosphate + H2O => D-Fructose 6-phosphate + Ammonium  (cytosol)
   Genes: ECFDA517_RS04950 or WP_001237072.1

15. Glutamine-Fructose-6-Phosphate Transaminase, EC 2.6.1.16
   D-Fructose 6-phosphate + L-glutamine => D-Glucosamine 6-phosphate + L-glutamate  (cytosol)
   Genes: 1005473.3.4808.peg

16. Hexosaminidase, EC 3.2.1.52
   N,N-diacetylchitobiose + H2O <=> 2 N-acetyl-D-glucosamine  (cytosol)
   Genes: WP_000529292.1

17. UDPglucosamine 4-epimerase
   UDP-glucosamine <=> UDP-galactosamine  (cytosol)
   Genes: ECFDA517_RS16105 or ECFDA517_RS05415 or WP_001265443.1

18. Hexokinase (D-Glucosamine:ATP), EC 2.7.1.1, 2.7.1.8
   ATP + D-Glucosamine => ADP + D-Glucosamine 6-phosphate + H+  (cytosol)
   Genes: ECFDA517_RS17235 or WP_001208146.1

Genes: WP_000816471.1, ECFDA517_RS00785, WP_000224714.1, ECFDA517_RS23005, WP_000271153.1, WP_001301829.1, ECFDA517_RS04945, WP_000529292.1, WP_001301938.1, ECFDA517_RS22995, WP_000209030.1, ECFDA517_RS22990, WP_001302045.1, ECFDA517_RS16105, ECFDA517_RS05415, WP_001265443.1, ECFDA517_RS04950, WP_001237072.1, 1005473.3.4808.peg, ECFDA517_RS17235, WP_001208146.1, ECFDA517_RS26305, WP_000006621.1, ECFDA517_RS26300, WP_000565963.1, ECFDA517_RS01820, ECFDA517_RS22855, WP_000357265.1, 1005473.3.4809_5_4.peg

Subsystem: Aminosugar metabolism